glycerolipid metabolism in an organism or community that the file does not name
Subsystem of Model Exported from COBRA Toolbox (emilpaulitz/PCM), a genome-scale metabolic model of an organism or community that the file does not name. It holds 6 reactions and 3 genes.

- Phosphatidate + Coenzyme A → Acyl-CoA + 1-Acyl-sn-glycerol 3-phosphate in the chloroplast. acyl-CoA:1-acyl-sn-glycerol-3-phosphate 2-O-acyltransferase, encoded by ATAre_2_4G37400. Imported from aragem model, gpr from Uniprot
- Acyl-CoA + sn-Glycerol 3-phosphate → 2 H+, proton + 1-Acyl-sn-glycerol 3-phosphate + Coenzyme A in the chloroplast. acyl-CoA:sn-glycerol-3-phosphate 1-O-acyltransferase, encoded by ATAre_2_1G38570.
- Adenosine 5-diphosphate + H+, proton + sn-Glycerol 3-phosphate → Adenosine 5-triphosphate + Glycerol in the chloroplast. ATP:glycerol 3-phosphotransferase (reversible), no gene assigned. Evidence and GPR from Uniprot or BRENDA
- Adenosine 5-triphosphate + Glycerol → Adenosine 5-diphosphate + H+, proton + sn-Glycerol 3-phosphate in the chloroplast. ATP:glycerol 3-phosphotransferase, no gene assigned. Evidence and GPR from Uniprot or BRENDA
- 2 H+, proton + 1-Acyl-sn-glycerol 3-phosphate + Coenzyme A → Acyl-CoA + sn-Glycerol 3-phosphate in the chloroplast. acyl-CoA:sn-glycerol-3-phosphate 1-O-acyltransferase (reversible), encoded by ATAre_2_1G38570.
- UDP-Glucose + H+, proton + Sulfite → H2O, water + UDP-6-sulfoquinovose in the chloroplast. UDP-sulfoquinovose synthase (EC 3.13.1.1), encoded by ATAre_2_4G39890.

Genes: ATAre_2_1G38570, ATAre_2_4G37400, ATAre_2_4G39890